Methionine and cysteine metabolism in Enterococcus faecium E2297
Subsystem of AGORA2 Enterococcus faecium E2297, a genome-scale metabolic model of Enterococcus faecium E2297, version 2.01. It holds 12 reactions and 19 genes.

1. S-adenosylhomocysteine nucleosidase reversible (AHCYSNS_r), EC 3.2.2.9
   S-Adenosyl-L-homocysteine + H2O <-> Adenine + S-Ribosyl-L-homocysteine  (cytosol)
   Genes: OKG_RS05290 and OKG_RS05290

2. S-ribosylhomocysteine cleavage enzyme (RHCCE), EC 4.4.1.21
   S-Ribosyl-L-homocysteine -> 4,5-dihydroxy-2,3-pentanedione + L-homocysteine  (cytosol)
   Genes: OKG_RS05635

3. Cystathionine Beta-Synthase (CYSTS), EC 4.2.1.22
   L-homocysteine + L-serine -> L-cystathionine + H2O  (cytosol)
   Genes: 1138920.3.368_8.peg or 1138920.3.740_5.peg

4. Cystathionine G-Lyase (CYSTGL), EC 4.4.1.1
   L-cystathionine + H2O -> 2-Oxobutanoate + L-cysteine + Ammonium  (cytosol)
   Genes: OKG_RS05630

5. Cysteine Desulfhydrase (CYSDS), EC 4.4.1.1
   L-cysteine + H2O -> Hydrogen sulfide + Ammonium + Pyruvate  (cytosol)
   Genes: OKG_RS05630 or OKG_RS15205

6. cysteine synthase (CYSS), EC 2.5.1.47
   O-Acetyl-L-serine + Hydrogen sulfide -> Acetate + L-cysteine + H+  (cytosol)
   Genes: 1138920.3.368_8.peg or 1138920.3.740_5.peg

7. cysteine synthase (Thiosulfate) (CYSS3r), EC 2.5.1.47
   O-Acetyl-L-serine + Reduced thioredoxin + thiosulfate(2-) <-> Acetate + L-cysteine + H+ + Sulfite + Oxidized thioredoxin  (cytosol)
   Genes: OKG_RS09305

8. L-methionine-S-oxide reductase, reversible (METSOXR1r), EC 1.8.4.13, 1.8.4.14
   L-Methionine Sulfoxide + Reduced thioredoxin <-> H2O + L-methionine + Oxidized thioredoxin  (cytosol)
   Genes: OKG_RS10230 or OKG_RS06320 or OKG_RS15440 or OKG_RS12625

9. Methionine Adenosyltransferase (METAT), EC 2.5.1.6
   ATP + H2O + L-methionine -> S-Adenosyl-L-methionine + phosphate + Diphosphate  (cytosol)
   Genes: OKG_RS18725

10. 5 methyltetrahydropteroyltriglutamate homocysteine S methyltransferase (MTHPTGHM), EC 2.1.1.14
   5 Methyltetrahydropteroyltri L glutamate + L-homocysteine -> L-methionine + Tetrahydropteroyltri L glutamate  (cytosol)
   Genes: 1138920.3.134_20.peg or 1138920.3.2313_20.peg

11. Serine acetyltransferase (EC 2.3.1.30) (SERATi)
   Acetyl-CoA + L-serine -> O-Acetyl-L-serine + CoA  (cytosol)
   Genes: 1138920.3.2105_2.peg or 1138920.3.2126_1.peg or 1138920.3.361_3.peg

12. L-Serine Ammonia-Lyase Ec:4.3.1.17 (r0060)
   L-serine -> Ammonium + Pyruvate  (cytosol)
   Genes: OKG_RS14340 and OKG_RS14345

Genes: OKG_RS05290, OKG_RS05630, OKG_RS15205, 1138920.3.368_8.peg, 1138920.3.740_5.peg, OKG_RS09305, OKG_RS18725, OKG_RS10230, OKG_RS06320, OKG_RS15440, OKG_RS12625, 1138920.3.134_20.peg, 1138920.3.2313_20.peg, OKG_RS05635, 1138920.3.2105_2.peg, 1138920.3.2126_1.peg, 1138920.3.361_3.peg, OKG_RS14340, OKG_RS14345